ROS detoxification in Enterococcus faecalis Fly 2
Subsystem of AGORA2 Enterococcus faecalis Fly 2, a genome-scale metabolic model of Enterococcus faecalis Fly 2, version 2.01. It holds 3 reactions and 3 genes.

1. Superoxide Dismutase, EC 1.15.1.1
   2 H+ + 2 superoxide => Hydrogen peroxide + O2  (cytosol)
   Genes: WOC_RS05280

2. hydrogen peroxide reductase (thioredoxin), EC 1.11.1.7
   Hydrogen peroxide + Reduced thioredoxin => 2 H2O + Oxidized thioredoxin  (cytosol)
   Genes: WOC_RS09345

3. Hydrogen-Peroxide:Hydrogen-Peroxide Oxidoreductase Ec:1.11.1.6
   2 Hydrogen peroxide => 2 H2O + O2  (cytosol)
   Genes: WOC_RS09940

Genes: WOC_RS05280, WOC_RS09345, WOC_RS09940